One subsystem of AGORA2 Pseudomonas aeruginosa 19BR, a genome-scale metabolic model of Pseudomonas aeruginosa 19BR, version 2.01: 21 reactions and 24 genes.
Reactions are grouped by the subsystem they have in other AGORA2 strains.

1. 5-dehydro-D-gluconate reductase, EC 1.1.1.69
   5-Dehydro-D-gluconate + H+ + NADPH <=> D-gluconate + NADP+  (cytoplasm)
   Genes: IAI_RS0111610
   MetaNetX MNXR7181

2. gluconate 2-dehydrogenase (acceptor), EC 1.1.99.3
   FAD + D-gluconate => 2-Dehydro-D-gluconate + FADH2  (cytoplasm)
   Genes: IAI_RS0112135 or IAI_RS0112130 or IAI_RS0112140
   MetaNetX MNXR82947

3. D-Glucono-1,5-lactone lactonohydrolase, EC 3.1.1.17
   Gluconolactone + H2O <=> D-gluconate + H+  (cytoplasm)
   Genes: WP_019725984.1
   MetaNetX MNXR5689

4. gluconokinase, EC 2.7.1.12
   ATP + D-gluconate => 6-Phospho-D-gluconate + ADP + H+  (cytoplasm)
   Genes: WP_003107130.1 or IAI_RS0112410 or IAI_RS0112410 or WP_003107130.1
   Rhea 19436; KEGG R01737; MetaNetX MNXR100390

5. 6-phosphogluconate dehydratase, EC 4.2.1.12
   6-Phospho-D-gluconate => 2-Dehydro-3-deoxy-D-gluconate 6-phosphate + H2O  (cytoplasm)
   Genes: 1051003.3.3675_2.peg
   MetaNetX MNXR1874

6. 2-dehydro-3-deoxy-phosphogluconate aldolase, EC 4.1.2.14
   2-Dehydro-3-deoxy-D-gluconate 6-phosphate => Glyceraldehyde 3-phosphate + Pyruvate  (cytoplasm)

7. Transaldolase, EC 2.2.1.2
   Glyceraldehyde 3-phosphate + Sedoheptulose 7-phosphate <=> D-Erythrose 4-phosphate + D-Fructose 6-phosphate  (cytoplasm)
   Genes: 1051003.3.3267_41.peg
   KEGG R01827; MetaNetX MNXR104715

8. Sedoheptulose 1,7-bisphosphate D-glyceraldehyde-3-phosphate-lyase, EC 4.1.2.13
   Sedoheptulose 1,7-bisphosphate <=> Dihydroxyacetone phosphate + D-Erythrose 4-phosphate  (cytoplasm)
   Genes: IAI_RS0102840
   MetaNetX MNXR2186

9. Transketolase, EC 2.2.1.1
   D-Erythrose 4-phosphate + D-xylulose 5-phosphate(2-) <=> D-Fructose 6-phosphate + Glyceraldehyde 3-phosphate  (cytoplasm)
   Genes: 1051003.3.574_42.peg
   KEGG R01830; MetaNetX MNXR104869

10. D-xylulose-5-phosphate:thiamin diphosphate glycolaldehydetransferase
   H+ + Thiamine diphosphate + D-xylulose 5-phosphate(2-) <=> alpha,beta-Dihydroxyethyl-ThDP + Glyceraldehyde 3-phosphate  (cytoplasm)
   Genes: WP_003102816.1

11. Transketolase, EC 2.2.1.1
   alpha-D-Ribose 5-phosphate + D-xylulose 5-phosphate(2-) <=> Glyceraldehyde 3-phosphate + Sedoheptulose 7-phosphate  (cytoplasm)
   Genes: 1051003.3.574_42.peg
   MetaNetX MNXR104868

12. Deoxyribokinase, EC 2.7.1.15
   ATP + 2-deoxy-D-ribose => 2-deoxy-D-ribose 5-phosphate(2-) + ADP + H+  (cytoplasm)
   Genes: IAI_RS0110205 or WP_003160126.1
   Rhea 30874; KEGG R02750; MetaNetX MNXR97781

13. beta-D-Glucose-6-phosphateNADP+ 1-oxoreductase, EC 1.1.1.49
   beta-D-glucose 6-phosphate + NADP+ <=> 6-phospho-D-glucono-1,5-lactone + H+ + NADPH  (cytoplasm)
   Genes: 1051003.3.6175_46.peg
   MetaNetX MNXR2456

14. 6-Phosphogluconolactonase, EC 3.1.1.31
   6-phospho-D-glucono-1,5-lactone + H2O => 6-Phospho-D-gluconate + H+  (cytoplasm)
   Genes: 1051003.3.3661_31.peg
   Rhea 12559; KEGG R02035; MetaNetX MNXR102539

15. glucose 6-phosphate dehydrogenase
   D-Glucose 6-phosphate + NADP+ => 6-phospho-D-glucono-1,5-lactone + H+ + NADPH  (cytoplasm)
   Genes: 1051003.3.6175_46.peg

16. Glucose dehydrogenase (ubiquinone-8 as acceptor), periplasmatic
   D-glucose [periplasm] + H2O [periplasm] + Ubiquinone-8 [cytoplasm] => D-gluconate [periplasm] + H+ [periplasm] + Ubiquinol-8 [cytoplasm]

17. Ribokinase, EC 2.7.1.15
   ATP + D-ribose => ADP + H+ + alpha-D-Ribose 5-phosphate  (cytoplasm)
   Genes: WP_003160126.1 or IAI_RS0110205
   MetaNetX MNXR103431

18. Phosphoribosylpyrophosphate Synthetase, EC 2.7.6.1
   ATP + alpha-D-Ribose 5-phosphate <=> AMP + H+ + 5-Phospho-alpha-D-ribose 1-diphosphate  (cytoplasm)
   Genes: IAI_RS0126945 or WP_003099281.1
   MetaNetX MNXR103215

19. Ribulose 5-Phosphate 3-Epimerase, EC 5.1.3.1
   D-ribulose 5-phosphate(2-) <=> D-xylulose 5-phosphate(2-)  (cytoplasm)
   Genes: WP_003085122.1 or IAI_RS0103140 or IAI_RS0129580 or WP_019372274.1
   KEGG R01529; MetaNetX MNXR104083

20. D-Xylulose 5-phosphate D-glyceraldehyde-3-phosphate-lyase, EC 4.1.2.22
   phosphate + D-xylulose 5-phosphate(2-) => Acetyl phosphate + Glyceraldehyde 3-phosphate + H2O  (cytoplasm)
   Genes: IAI_RS0120645
   MetaNetX MNXR79509

21. Xylulokinase, EC 2.7.1.17
   ATP + D-xylulose => ADP + H+ + D-xylulose 5-phosphate(2-)  (cytoplasm)
   Genes: IAI_RS0112525
   KEGG R01639; MetaNetX MNXR105255

Subsystem: Pentose phosphate pathway